# Fructose and mannose metabolism - Bordetella bronchiseptica MO149
KEGG pathway bbm00051
Organism: Bordetella bronchiseptica MO149 (Prokaryotes > Bacteria > Betaproteobacteria > Bordetella)
The steps and any description are KEGG's general ones. This genome's genes are matched to them by orthology.
Class: Metabolism > Carbohydrate metabolism

## Reactions
D-Mannose 6-phosphate <=> D-Mannose 1-phosphate (R01818, EC 5.4.2.8). Catalysed by phosphomannomutase / phosphoglucomutase: pgm (BN115_0854), pgm (BN115_1702).
D-Fructose 1,6-bisphosphate => D-Fructose 6-phosphate. D-Fructose 1,6-bisphosphate + H2O <=> D-Fructose 6-phosphate + Orthophosphate (R00762, EC 3.1.3.11). Catalysed by fructose-1,6-bisphosphatase I: fbp (BN115_3108).
D-Fructose 1,6-bisphosphate <=> D-Glyceraldehyde 3-phosphate. D-Fructose 1,6-bisphosphate <=> Glycerone phosphate + D-Glyceraldehyde 3-phosphate (R01068, EC 4.1.2.13). Catalysed by fructose-bisphosphate aldolase, class II: cbbA (BN115_1366).
D-Glyceraldehyde 3-phosphate <=> Glycerone phosphate (R01015, EC 5.3.1.1). Catalysed by triosephosphate isomerase (TIM): tpiA (BN115_3548).
D-Fructose 1-phosphate <=> Glycerone phosphate + D-Glyceraldehyde (R02568, EC 4.1.2.13). Catalysed by fructose-bisphosphate aldolase, class II: cbbA.
D-Mannose => D-Mannose 6-phosphate. Protein N(pi)-phospho-L-histidine + D-Mannose <=> Protein histidine + D-Mannose 6-phosphate (R02630, EC 2.7.1.191). Catalysed by mannose PTS system EIIA component: BN115_2883.
L-Fuculose 1-phosphate => (S)-Lactaldehyde + Glycerone phosphate. L-Fuculose 1-phosphate <=> Glycerone phosphate + (S)-Lactaldehyde (R02262, EC 4.1.2.17). Catalysed by L-fuculose-phosphate aldolase: BN115_2075.
